One subsystem of AGORA2 Staphylococcus aureus A6224, a genome-scale metabolic model of Staphylococcus aureus A6224, version 2.01: 24 reactions and 26 genes.

1. 5-deoxyadenosine nuclosidase
   5-Deoxyadenosine + H2O -> 5-deoxyribose + Adenine  (cytosol)

2. acetylornithine transaminase, EC 2.6.1.11
   N(2)-acetyl-L-ornithine + 2-Oxoglutarate <-> 2-acetamido-5-oxopentanoate + L-glutamate  (cytosol)
   Genes: 553568.3.818_7.peg or 553568.3.828_7.peg

3. ornithine transacetylase, EC 2.3.1.35
   N(2)-acetyl-L-ornithine + L-glutamate <-> N-acetyl-L-glutamate(2-) + Ornithine  (cytosol)
   Genes: 553568.3.147_17.peg

4. acetylglutamate kinase, EC 2.7.2.8
   N-acetyl-L-glutamate(2-) + ATP -> N-acetyl-L-gamma-glutamyl phosphate(3-) + ADP  (cytosol)
   Genes: 553568.3.817_19_1.peg

5. ornithine transaminase, EC 2.6.1.13
   2-Oxoglutarate + Ornithine -> L-Glutamate 5-semialdehyde + L-glutamate  (cytosol)
   Genes: SAHG_RS08970

6. Adenosylmethionine Decarboxylase, EC 4.1.1.50
   S-Adenosyl-L-methionine + H+ -> S-Adenosylmethioninamine + CO2  (cytosol)

7. allophanate hydrolase, EC 3.5.1.54
   Allophanate + H2O + 3 H+ -> 2 CO2 + 2 Ammonium  (cytosol)
   Genes: (SAHG_RS10245 or SAHG_RS14425) and (SAHG_RS10240 or SAHG_RS14420)

8. amidase, EC 3.5.1.4
   4-Guanidinobutanamide + H2O -> 4-Guanidinobutanoate + Ammonium  (cytosol)
   Genes: SAHG_RS05705

9. amidase, EC 3.5.1.4
   H2O + 2-Phenylacetamide -> Ammonium + phenylacetate  (cytosol)
   Genes: SAHG_RS05705

10. amidase, EC 3.5.1.4
   Acetamide + H2O -> Acetate + Ammonium  (cytosol)
   Genes: SAHG_RS05705

11. amidase, EC 3.5.1.4
   Acrylamide + H2O -> acrylate + Ammonium  (cytosol)
   Genes: SAHG_RS05705

12. Arginine deiminase, EC 3.5.3.6
   L-arginine + H2O -> L-citrulline + Ammonium  (cytosol)
   Genes: SAHG_RS12320

13. arginine decarboxylase, EC 4.1.1.19
   L-arginine + H+ -> agmatinium(2+) + CO2  (cytosol)
   Genes: SAHG_RS06755

14. agmatinase, EC 3.5.3.11
   agmatinium(2+) + H2O -> Putrescine + Urea  (cytosol)

15. urease, EC 3.5.1.5
   H2O + 2 H+ + Urea -> CO2 + 2 Ammonium  (cytosol)
   Genes: (SAHG_RS17525 and SAHG_RS17520 and SAHG_RS17530) or (SAHG_RS17550 and SAHG_RS17545 and SAHG_RS17540 and SAHG_RS17535)

16. Carbamate kinase, EC 2.7.2.2
   ATP + CO2 + Ammonium <-> ADP + Carbamoyl phosphate + 2 H+  (cytosol)
   Genes: SAHG_RS13795 or SAHG_RS12335

17. L-Erythro-4-Hydroxyglutamate:2-Oxoglutarate Aminotransferase, EC 2.6.1.1
   2-Oxoglutarate + erythro-4-hydroxy-L-glutamate(1-) -> 4-hydroxy-2-oxoglutarate(2-) + L-glutamate  (cytosol)
   Genes: SAHG_RS06185

18. methylthioadenosine nucleosidase, EC 3.2.2.16
   5-Methylthioadenosine + H2O -> 5-Methylthio-D-ribose + Adenine  (cytosol)
   Genes: SAHG_RS10205 and SAHG_RS10205

19. Nitric Oxide Synthase (Intermediate Forming), EC 1.14.13.39
   L-arginine + H+ + NADPH + O2 -> H2O + NADP+ + N-(omega)-Hydroxyarginine  (cytosol)
   Genes: SAHG_RS06080

20. N-(omega)-Hydroxyarginine,NADPH:oxygen oxidoreductase (nitric-oxide-forming), EC 1.14.13.165
   NADPH + 2 N-(omega)-Hydroxyarginine + 2 O2 -> 2 L-citrulline + 2 H2O + H+ + NADP+ + 2 Nitric oxide  (cytosol)
   Genes: SAHG_RS06080

21. L-ProlineNADP+ 5-oxidoreductase, EC 1.5.1.2
   NADP+ + L-proline <-> 1-Pyrroline-5-carboxylate + 2 H+ + NADPH  (cytosol)
   Genes: SAHG_RS09735

22. L-ProlineNAD+ 5-Oxidoreductase, EC 1.5.1.2, 1.5.99.8
   NAD+ + L-proline -> 1-Pyrroline-5-carboxylate + 2 H+ + NADH  (cytosol)
   Genes: SAHG_RS09735

23. Proline Dehydrogenase, EC 1.5.-.-, 1.5.99.8
   FAD + L-proline -> 1-Pyrroline-5-carboxylate + FADH2 + H+  (cytosol)
   Genes: SAHG_RS07885

24. Proline dehydrogenase (trans-4-Hydroxy-L-proline), EC 1.5.99.8
   trans-4-hydroxy-L-proline + FAD <-> L-1-Pyrroline-3-hydroxy-5-carboxylate + FADH2 + H+  (cytosol)
   Genes: SAHG_RS07885

Subsystem: Arginine and proline metabolism